Valine, leucine, and isoleucine metabolism in Streptococcus pneumoniae GA47388
Subsystem of AGORA2 Streptococcus pneumoniae GA47388, a genome-scale metabolic model of Streptococcus pneumoniae GA47388, version 2.01. It holds 22 reactions and 12 genes.

1. dihydroxy-acid dehydratase (2,3-dihydroxy-3-methylbutanoate) (DHAD1), EC 4.2.1.9
   (R)-2,3-Dihydroxy-3-methylbutanoate → 3-methyl-2-oxobutanoate + H2O  (cytosol)
   Genes: 760837.3.2076.peg
   MetaNetX MNXR68691

2. 3-methyl-2-oxobutanoate synthase (3MOBS), EC 2.3.3.13, 4.1.3.12
   3-Carboxy-3-hydroxy-4-methylpentanoate + CoA + H+ ⇌ 3-methyl-2-oxobutanoate + Acetyl-CoA + H2O  (cytosol)
   Genes: 760837.3.1328.peg
   MetaNetX MNXR3135

3. Valine Transaminase (VALTA), EC 2.6.1.42, 2.6.1.6
   2-Oxoglutarate + L-valine ⇌ 3-methyl-2-oxobutanoate + L-glutamate  (cytosol)
   Genes: 760837.3.918_18.peg
   KEGG R01214; MetaNetX MNXR96230

4. Isoleucine Transaminase (ILETA), EC 2.6.1.42
   2-Oxoglutarate + L-isoleucine ⇌ 3-methyl-2-oxopentanoate + L-glutamate  (cytosol)
   Genes: 760837.3.918_18.peg
   Rhea 24804; KEGG R02199; MetaNetX MNXR96228

5. 2-oxoisovalerate dehydrogenase (acylating; 3-methyl-2-oxopentanoate) (OIVD3), EC 1.2.1.25
   3-methyl-2-oxopentanoate + CoA + NAD+ → 2-methylbutanoyl-CoA(4-) + CO2 + NADH  (cytosol)
   MetaNetX MNXR79602

6. Leucine Transaminase (LEUTA), EC 2.6.1.42, 2.6.1.6, 2.6.1.67
   2-Oxoglutarate + L-leucine ⇌ 4-methyl-2-oxopentanoate + L-glutamate  (cytosol)
   Genes: 760837.3.918_18.peg
   Rhea 18324; KEGG R01090; MetaNetX MNXR96229

7. 2-oxoisovalerate dehydrogenase (acylating; 4-methyl-2-oxopentaoate) (OIVD1r), EC 1.2.1.25
   4-methyl-2-oxopentanoate + CoA + NAD+ ⇌ CO2 + Isovaleryl-CoA + NADH  (cytosol)
   MetaNetX MNXR3955

8. (2R,3S)-3-methylmalate:NAD+ oxidoreductase (IPMD2)
   D-erythro-3-Methylmalate + NAD+ → 2-Oxobutanoate + CO2 + NADH  (cytosol)
   Genes: 760837.3.1326.peg or 760837.3.1327.peg

9. (S)-2-Aceto-2-hydroxybutanoate pyruvate-lyase (carboxylating) (ACHBPL), EC 2.2.1.6
   2-Oxobutanoate + Hydroxy ethyl Thiamin diphosphate ⇌ (S)-2-Aceto-2-hydroxybutanoate + Thiamine diphosphate  (cytosol)
   Genes: 760837.3.412_6.peg or 760837.3.413_7.peg
   MetaNetX MNXR79679

10. (S)-2-Aceto-2-hydroxybutanoate isomerase (2AHBUTI), EC 1.1.1.86, 5.4.99.3
   (S)-2-Aceto-2-hydroxybutanoate ⇌ (R)-3-Hydroxy-3-methyl-2-oxopentanoate  (cytosol)
   Genes: SPAR96_RS05395
   MetaNetX MNXR76597

11. (R)-2,3-Dihydroxy-3-methylpentanoate:NADP+ oxidoreductase (23DHMPO), EC 1.1.1.86
   (R)-2,3-Dihydroxy-3-methylpentanoate + NADP+ ⇌ (R)-3-Hydroxy-3-methyl-2-oxopentanoate + H+ + NADPH  (cytosol)
   Genes: SPAR96_RS05395
   MetaNetX MNXR83171

12. ketol-acid reductoisomerase (2-Acetolactate) (KARA2), EC 1.1.1.86
   (S)-2-Aceto-2-hydroxybutanoate + H+ + NADPH ⇌ (R)-2,3-Dihydroxy-3-methylpentanoate + NADP+  (cytosol)
   Genes: 760837.3.414.peg

13. Dihydroxy-acid dehydratase (2,3-dihydroxy-3-methylpentanoate) (DHAD2), EC 4.2.1.9
   (R)-2,3-Dihydroxy-3-methylpentanoate → 3-methyl-2-oxopentanoate + H2O  (cytosol)
   Genes: 760837.3.2076.peg
   MetaNetX MNXR79704

14. pyruvatethiamin diphosphate acetaldehydetransferase (ACLS_a), EC 2.2.1.6
   H+ + Pyruvate + Thiamine diphosphate → CO2 + Hydroxy ethyl Thiamin diphosphate  (cytosol)
   Genes: SPAR96_RS05385 and SPAR96_RS05390
   MetaNetX MNXR73600

15. 2-Acetolactate pyruvate-lyase (carboxylating) (ACLS_b), EC 2.2.1.6
   (S)-2-Acetolactate + Thiamine diphosphate ⇌ Hydroxy ethyl Thiamin diphosphate + Pyruvate  (cytosol)
   Genes: 760837.3.412_6.peg or 760837.3.413_7.peg
   MetaNetX MNXR70454

16. 3-isopropylmalate dehydrogenase (EC 1.1.1.85) (IPMDr)
   3-Carboxy-2-hydroxy-4-methylpentanoate + NAD+ ⇌ 3-Carboxy-4-methyl-2-oxopentanoate + H+ + NADH  (cytosol)
   Genes: 760837.3.1326.peg or 760837.3.1327.peg
   MetaNetX MNXR3132

17. 2-Oxo-4-methyl-3-carboxypentanoate decarboxylation (OMCDC), EC 1.1.1.85
   3-Carboxy-4-methyl-2-oxopentanoate + H+ → 4-methyl-2-oxopentanoate + CO2  (cytosol)
   MetaNetX MNXR3962

18. 3-isopropylmalate dehydratase (IPPMIa), EC 4.2.1.33
   3-Carboxy-2-hydroxy-4-methylpentanoate ⇌ 2-Isopropylmaleate + H2O  (cytosol)
   Genes: 760837.3.1324_16.peg
   MetaNetX MNXR3134

19. 2-isopropylmalate hydratase (IPPMIb), EC 4.2.1.33
   2-Isopropylmaleate + H2O ⇌ 3-Carboxy-3-hydroxy-4-methylpentanoate  (cytosol)
   Genes: 760837.3.1324_16.peg
   MetaNetX MNXR3133

20. ketol-acid reductoisomerase (2,3-dihydroxy-3-methylbutanoate) (KARA1), EC 1.1.1.86
   (R)-2,3-Dihydroxy-3-methylbutanoate + NADP+ ⇌ (S)-2-Acetolactate + H+ + NADPH  (cytosol)
   Genes: 760837.3.414.peg
   MetaNetX MNXR69294

21. (S)-2-Acetolactate isomerase (ALACI), EC 5.4.99.3, 1.1.1.86
   (S)-2-Acetolactate ⇌ 2-Oxo-3-hydroxyisovalerate  (cytosol)
   Genes: 760837.3.414.peg
   MetaNetX MNXR74397

22. ketol-acid reductoisomerase (2,3-dihydroxy-3-methylbutanoate) (KARA3), EC 1.1.1.86
   (R)-2,3-Dihydroxy-3-methylbutanoate + NADP+ ⇌ 2-Oxo-3-hydroxyisovalerate + H+ + NADPH  (cytosol)
   Genes: 760837.3.414.peg
   MetaNetX MNXR74267

Genes: SPAR96_RS05395, 760837.3.1328.peg, 760837.3.412_6.peg, 760837.3.413_7.peg, SPAR96_RS05385, SPAR96_RS05390, 760837.3.414.peg, 760837.3.2076.peg, 760837.3.918_18.peg, 760837.3.1326.peg, 760837.3.1327.peg, 760837.3.1324_16.peg